Metabolic pathways - Lysobacter yananisis (part 2 of 8)
KEGG pathway lya01100
Organism: Lysobacter yananisis (Prokaryotes > Bacteria > other Gammaproteobacteria > Lysobacter)
Genes are placed on KEGG's reference pathway by orthology. The organism may not use every step.

## Pentose phosphate pathway (Pentose phosphate cycle) (module M00004, complete in this genome)
6. D-Ribose 5-phosphate + D-Xylulose 5-phosphate <=> Sedoheptulose 7-phosphate + D-Glyceraldehyde 3-phosphate. Sedoheptulose 7-phosphate + D-Glyceraldehyde 3-phosphate <=> D-Ribose 5-phosphate + D-Xylulose 5-phosphate (R01641, EC 2.2.1.1). Catalysed by transketolase: tkt (RDV84_01855).
7. Sedoheptulose 7-phosphate + D-Glyceraldehyde 3-phosphate <=> D-Erythrose 4-phosphate + D-Fructose 6-phosphate (R08575, EC 2.2.1.2). Catalysed by transaldolase: tal (RDV84_08955).
8. D-Erythrose 4-phosphate + D-Xylulose 5-phosphate <=> D-Fructose 6-phosphate + D-Glyceraldehyde 3-phosphate. D-Fructose 6-phosphate + D-Glyceraldehyde 3-phosphate <=> D-Erythrose 4-phosphate + D-Xylulose 5-phosphate (R01067, EC 2.2.1.1). Catalysed by transketolase: tkt.
9. D-Fructose 6-phosphate <=> alpha-D-Glucose 6-phosphate. alpha-D-Glucose 6-phosphate <=> D-Fructose 6-phosphate (R13199, EC 5.3.1.9). Catalysed by glucose-6-phosphate isomerase: pgi (RDV84_16705).
10. alpha-D-Glucose 6-phosphate <=> beta-D-Glucose 6-phosphate (R02739, EC 5.1.3.15, 5.3.1.9). Catalysed by glucose-6-phosphate 1-epimerase: RDV84_11865; glucose-6-phosphate isomerase: pgi.

## Valine/isoleucine biosynthesis, pyruvate => valine / 2-oxobutanoate => isoleucine (module M00019, complete in this genome)
1. Pyruvate <=> (S)-2-Acetolactate. (S)-2-Acetolactate + CO2 <=> 2 Pyruvate (R00226, EC 2.2.1.6). Catalysed by acetolactate synthase I/II/III large subunit: ilvG (RDV84_02425), RDV84_23415; acetolactate synthase II small subunit: RDV84_02430.
2. (S)-2-Acetolactate <=> 3-Hydroxy-3-methyl-2-oxobutanoic acid (R05071, EC 1.1.1.86). Catalysed by ketol-acid reductoisomerase: ilvC (RDV84_02420).
3. 3-Hydroxy-3-methyl-2-oxobutanoic acid => (R)-2,3-Dihydroxy-3-methylbutanoate. (R)-2,3-Dihydroxy-3-methylbutanoate + NADP+ <=> 3-Hydroxy-3-methyl-2-oxobutanoic acid + NADPH + H+ (R04440, EC 1.1.1.86). Catalysed by ketol-acid reductoisomerase: ilvC.
Alternative to steps 2-3: (S)-2-Acetolactate => (R)-2,3-Dihydroxy-3-methylbutanoate. (R)-2,3-Dihydroxy-3-methylbutanoate + NADP+ <=> (S)-2-Acetolactate + NADPH + H+ (R04439, EC 1.1.1.86). Catalysed by ketol-acid reductoisomerase: ilvC.
4. (R)-2,3-Dihydroxy-3-methylbutanoate <=> 3-Methyl-2-oxobutanoic acid. (R)-2,3-Dihydroxy-3-methylbutanoate <=> 3-Methyl-2-oxobutanoic acid + H2O (R04441, EC 4.2.1.9). Catalysed by dihydroxy-acid dehydratase: RDV84_02415.
5. 3-Methyl-2-oxobutanoic acid <=> L-Valine. L-Valine + 2-Oxoglutarate <=> 3-Methyl-2-oxobutanoic acid + L-Glutamate (R01214, EC 2.6.1.42). Catalysed by branched-chain amino acid aminotransferase: RDV84_01520, RDV84_02435.
6. New starting compound: 2-Oxobutanoate <=> (S)-2-Aceto-2-hydroxybutanoate. Pyruvate + 2-Oxobutanoate <=> (S)-2-Aceto-2-hydroxybutanoate + CO2 (R08648, EC 2.2.1.6). Catalysed by acetolactate synthase I/II/III large subunit: ilvG, RDV84_23415; acetolactate synthase II small subunit: RDV84_02430.
7. (S)-2-Aceto-2-hydroxybutanoate <=> (R)-3-Hydroxy-3-methyl-2-oxopentanoate (R05069, EC 1.1.1.86). Catalysed by ketol-acid reductoisomerase: ilvC.
8. (R)-3-Hydroxy-3-methyl-2-oxopentanoate => (R)-2,3-Dihydroxy-3-methylpentanoate. (R)-2,3-Dihydroxy-3-methylpentanoate + NADP+ <=> (R)-3-Hydroxy-3-methyl-2-oxopentanoate + NADPH + H+ (R05068, EC 1.1.1.86). Catalysed by ketol-acid reductoisomerase: ilvC.
9. (R)-2,3-Dihydroxy-3-methylpentanoate <=> (S)-3-Methyl-2-oxopentanoic acid. (R)-2,3-Dihydroxy-3-methylpentanoate <=> (S)-3-Methyl-2-oxopentanoic acid + H2O (R05070, EC 4.2.1.9). Catalysed by dihydroxy-acid dehydratase: RDV84_02415.
10. (S)-3-Methyl-2-oxopentanoic acid <=> L-Isoleucine. L-Isoleucine + 2-Oxoglutarate <=> (S)-3-Methyl-2-oxopentanoic acid + L-Glutamate (R02199, EC 2.6.1.42). Catalysed by branched-chain amino acid aminotransferase: RDV84_01520, RDV84_02435.

## Heme biosynthesis, plants and bacteria, glutamate => heme (module M00121, complete in this genome)
1. L-Glutamate <=> L-Glutamyl-tRNA(Glu). tRNA(Glu) + L-Glutamate + ATP <=> L-Glutamyl-tRNA(Glu) + Diphosphate + AMP (R05578, EC 6.1.1.17). Catalysed by glutamyl-tRNA synthetase: gltX (RDV84_25340).
2. L-Glutamyl-tRNA(Glu) <=> (S)-4-Amino-5-oxopentanoate. L-Glutamyl-tRNA(Glu) + NADPH + H+ <=> (S)-4-Amino-5-oxopentanoate + tRNA(Glu) + NADP+ (R04109, EC 1.2.1.70). Catalysed by glutamyl-tRNA reductase: hemA (RDV84_13850).
3. (S)-4-Amino-5-oxopentanoate <=> 5-Aminolevulinate. 5-Aminolevulinate <=> (S)-4-Amino-5-oxopentanoate (R02272, EC 5.4.3.8). Catalysed by glutamate-1-semialdehyde 2,1-aminomutase: hemL (RDV84_02205).
4. 5-Aminolevulinate <=> Porphobilinogen. 2 5-Aminolevulinate <=> Porphobilinogen + 2 H2O (R00036, EC 4.2.1.24). Catalysed by porphobilinogen synthase: hemB (RDV84_08440).
5. Porphobilinogen <=> Hydroxymethylbilane. 4 Porphobilinogen + H2O <=> Hydroxymethylbilane + 4 Ammonia (R00084, EC 2.5.1.61). Catalysed by hydroxymethylbilane synthase: hemC (RDV84_10415).
6. Hydroxymethylbilane <=> Uroporphyrinogen III. Hydroxymethylbilane <=> Uroporphyrinogen III + H2O (R03165, EC 4.2.1.75). Catalysed by uroporphyrinogen-III synthase: RDV84_08230.
7. Uroporphyrinogen III <=> Coproporphyrinogen III. Uroporphyrinogen III <=> Coproporphyrinogen III + 4 CO2 (R03197, EC 4.1.1.37). Catalysed by uroporphyrinogen decarboxylase: hemE (RDV84_00985).
8. Coproporphyrinogen III <=> Protoporphyrinogen IX. Coproporphyrinogen III + Oxygen <=> Protoporphyrinogen IX + 2 CO2 + 2 H2O (R03220, EC 1.3.3.3). Catalysed by coproporphyrinogen III oxidase: hemF (RDV84_08675). Alternatively: Coproporphyrinogen III + 2 S-Adenosyl-L-methionine <=> Protoporphyrinogen IX + 2 CO2 + 2 L-Methionine + 2 5'-Deoxyadenosine (R06895, EC 1.3.98.3). Catalysed by oxygen-independent coproporphyrinogen III oxidase: RDV84_18070.
9. Protoporphyrinogen IX <=> Protoporphyrin. Protoporphyrinogen IX + 3 Acceptor <=> Protoporphyrin + 3 Reduced acceptor (R12605, EC 1.3.99.-). Catalysed by protoporphyrinogen IX oxidase: RDV84_24940.
10. Protoporphyrin <=> Heme. Protoporphyrin + Fe2+ <=> Heme + 2 H+ (R00310, EC 4.98.1.1). Catalysed by protoporphyrin/coproporphyrin ferrochelatase: hemH (RDV84_05920).

## Histidine biosynthesis, PRPP => histidine (module M00026, complete in this genome)
1. 5-Phospho-alpha-D-ribose 1-diphosphate <=> 1-(5-Phospho-D-ribosyl)-ATP. 1-(5-Phospho-D-ribosyl)-ATP + Diphosphate <=> ATP + 5-Phospho-alpha-D-ribose 1-diphosphate (R01071, EC 2.4.2.17). Catalysed by ATP phosphoribosyltransferase: hisG (RDV84_22590).
2. 1-(5-Phospho-D-ribosyl)-ATP <=> Phosphoribosyl-AMP. 1-(5-Phospho-D-ribosyl)-ATP + H2O <=> Phosphoribosyl-AMP + Diphosphate (R04035, EC 3.6.1.31). Catalysed by phosphoribosyl-AMP cyclohydrolase / phosphoribosyl-ATP pyrophosphohydrolase: hisIE (RDV84_22555).
3. Phosphoribosyl-AMP <=> 5-(5-Phospho-D-ribosylaminoformimino)-1-(5-phosphoribosyl)-imidazole-4-carboxamide. Phosphoribosyl-AMP + H2O <=> 5-(5-Phospho-D-ribosylaminoformimino)-1-(5-phosphoribosyl)-imidazole-4-carboxamide (R04037, EC 3.5.4.19). Catalysed by phosphoribosyl-AMP cyclohydrolase / phosphoribosyl-ATP pyrophosphohydrolase: hisIE.
4. 5-(5-Phospho-D-ribosylaminoformimino)-1-(5-phosphoribosyl)-imidazole-4-carboxamide <=> N-(5'-Phospho-D-1'-ribulosylformimino)-5-amino-1-(5''-phospho-D-ribosyl)-4-imidazolecarboxamide (R04640, EC 5.3.1.16). Catalysed by phosphoribosylformimino-5-aminoimidazole carboxamide ribotide isomerase: hisA (RDV84_22565).
5. N-(5'-Phospho-D-1'-ribulosylformimino)-5-amino-1-(5''-phospho-D-ribosyl)-4-imidazolecarboxamide <=> D-erythro-1-(Imidazol-4-yl)glycerol 3-phosphate. N-(5'-Phospho-D-1'-ribulosylformimino)-5-amino-1-(5''-phospho-D-ribosyl)-4-imidazolecarboxamide + L-Glutamine <=> D-erythro-1-(Imidazol-4-yl)glycerol 3-phosphate + 1-(5'-Phosphoribosyl)-5-amino-4-imidazolecarboxamide + L-Glutamate (R04558, EC 4.3.2.10). Catalysed by imidazole glycerol-phosphate synthase subunit HisF: hisF (RDV84_22560); imidazole glycerol-phosphate synthase subunit HisH: hisH (RDV84_22570).
6. D-erythro-1-(Imidazol-4-yl)glycerol 3-phosphate <=> 3-(Imidazol-4-yl)-2-oxopropyl phosphate. D-erythro-1-(Imidazol-4-yl)glycerol 3-phosphate <=> 3-(Imidazol-4-yl)-2-oxopropyl phosphate + H2O (R03457, EC 4.2.1.19). Catalysed by imidazoleglycerol-phosphate dehydratase / histidinol-phosphatase: hisB (RDV84_22575).
7. 3-(Imidazol-4-yl)-2-oxopropyl phosphate <=> L-Histidinol phosphate. L-Histidinol phosphate + 2-Oxoglutarate <=> 3-(Imidazol-4-yl)-2-oxopropyl phosphate + L-Glutamate (R03243, EC 2.6.1.9). Catalysed by histidinol-phosphate aminotransferase: hisC (RDV84_17550), hisC (RDV84_22580).
8. L-Histidinol phosphate <=> L-Histidinol. L-Histidinol phosphate + H2O <=> L-Histidinol + Orthophosphate (R03013, EC 3.1.3.15). Catalysed by imidazoleglycerol-phosphate dehydratase / histidinol-phosphatase: hisB.
9. L-Histidinol <=> L-Histidinal. L-Histidinol + NAD+ <=> L-Histidinal + NADH + H+ (R03012, EC 1.1.1.23). Catalysed by histidinol dehydrogenase: hisD (RDV84_22585).
10. L-Histidinal <=> L-Histidine. L-Histidinal + H2O + NAD+ <=> L-Histidine + NADH + H+ (R01163, EC 1.1.1.23). Catalysed by histidinol dehydrogenase: hisD.

## Glycolysis (Embden-Meyerhof pathway), glucose => pyruvate (module M00001, complete in this genome)
1. alpha-D-Glucose <=> alpha-D-Glucose 6-phosphate. ATP + alpha-D-Glucose <=> ADP + alpha-D-Glucose 6-phosphate (R01786, EC 2.7.1.2). Catalysed by glucokinase: RDV84_07700, glk (RDV84_14490), glk (RDV84_18535).
2. alpha-D-Glucose 6-phosphate <=> D-Fructose 6-phosphate. Reaction R13199 (pgi), as in step 9 of module M00004.
3. D-Fructose 6-phosphate <=> D-Fructose 1,6-bisphosphate. ATP + D-Fructose 6-phosphate <=> ADP + D-Fructose 1,6-bisphosphate (R00756, EC 2.7.1.11). Catalysed by ATP-dependent phosphofructokinase / diphosphate-dependent phosphofructokinase: RDV84_02275.
4. D-Fructose 1,6-bisphosphate <=> Glycerone phosphate + D-Glyceraldehyde 3-phosphate (R01068, EC 4.1.2.13). Catalysed by fructose-bisphosphate aldolase, class I: RDV84_01695.
5. Glycerone phosphate <=> D-Glyceraldehyde 3-phosphate. D-Glyceraldehyde 3-phosphate <=> Glycerone phosphate (R01015, EC 5.3.1.1). Catalysed by triosephosphate isomerase (TIM): tpiA (RDV84_21410).
6. D-Glyceraldehyde 3-phosphate <=> 3-Phospho-D-glyceroyl phosphate. D-Glyceraldehyde 3-phosphate + Orthophosphate + NAD+ <=> 3-Phospho-D-glyceroyl phosphate + NADH + H+ (R01061, EC 1.2.1.12). Catalysed by glyceraldehyde 3-phosphate dehydrogenase (phosphorylating): gap (RDV84_01795).
7. 3-Phospho-D-glyceroyl phosphate <=> 3-Phospho-D-glycerate. ATP + 3-Phospho-D-glycerate <=> ADP + 3-Phospho-D-glyceroyl phosphate (R01512, EC 2.7.2.3). Catalysed by phosphoglycerate kinase: RDV84_01735.
8. 3-Phospho-D-glycerate <=> 2-Phospho-D-glycerate. 2-Phospho-D-glycerate <=> 3-Phospho-D-glycerate (R01518, EC 5.4.2.12). Catalysed by 2,3-bisphosphoglycerate-independent phosphoglycerate mutase: gpmI (RDV84_05245).
9. 2-Phospho-D-glycerate <=> Phosphoenolpyruvate. 2-Phospho-D-glycerate <=> Phosphoenolpyruvate + H2O (R00658, EC 4.2.1.11). Catalysed by enolase 1/2/3: eno (RDV84_24750).
10. Phosphoenolpyruvate <=> Pyruvate. ATP + Pyruvate <=> ADP + Phosphoenolpyruvate (R00200, EC 2.7.1.40). Catalysed by pyruvate kinase: pyk (RDV84_01710).

## Lysine biosynthesis, succinyl-DAP pathway, aspartate => lysine (module M00016, complete in this genome)
1. L-Aspartate <=> 4-Phospho-L-aspartate. ATP + L-Aspartate <=> ADP + 4-Phospho-L-aspartate (R00480, EC 2.7.2.4). Catalysed by bifunctional aspartokinase / homoserine dehydrogenase 1: thrA (RDV84_02395); bifunctional diaminopimelate decarboxylase / aspartate kinase: RDV84_14260.
2. 4-Phospho-L-aspartate <=> L-Aspartate 4-semialdehyde. L-Aspartate 4-semialdehyde + Orthophosphate + NADP+ <=> 4-Phospho-L-aspartate + NADPH + H+ (R02291, EC 1.2.1.11). Catalysed by aspartate-semialdehyde dehydrogenase: RDV84_21470.
3. L-Aspartate 4-semialdehyde <=> (2S,4S)-4-Hydroxy-2,3,4,5-tetrahydrodipicolinate. L-Aspartate 4-semialdehyde + Pyruvate <=> (2S,4S)-4-Hydroxy-2,3,4,5-tetrahydrodipicolinate + H2O (R10147, EC 4.3.3.7). Catalysed by 4-hydroxy-tetrahydrodipicolinate synthase: RDV84_14390, dapA (RDV84_16655).
4. (2S,4S)-4-Hydroxy-2,3,4,5-tetrahydrodipicolinate <=> 2,3,4,5-Tetrahydrodipicolinate. 2,3,4,5-Tetrahydrodipicolinate + NAD+ + H2O <=> (2S,4S)-4-Hydroxy-2,3,4,5-tetrahydrodipicolinate + NADH + H+ (R04198, EC 1.17.1.8). Catalysed by 4-hydroxy-tetrahydrodipicolinate reductase: dapB (RDV84_21025). Alternatively: 2,3,4,5-Tetrahydrodipicolinate + NADP+ + H2O <=> (2S,4S)-4-Hydroxy-2,3,4,5-tetrahydrodipicolinate + NADPH + H+ (R04199, EC 1.17.1.8). Catalysed by 4-hydroxy-tetrahydrodipicolinate reductase: dapB.
5. 2,3,4,5-Tetrahydrodipicolinate <=> N-Succinyl-2-L-amino-6-oxoheptanedioate. Succinyl-CoA + 2,3,4,5-Tetrahydrodipicolinate + H2O <=> CoA + N-Succinyl-2-L-amino-6-oxoheptanedioate (R04365, EC 2.3.1.117). Catalysed by 2,3,4,5-tetrahydropyridine-2,6-dicarboxylate N-succinyltransferase: dapD (RDV84_15925).
6. N-Succinyl-2-L-amino-6-oxoheptanedioate <=> N-Succinyl-LL-2,6-diaminoheptanedioate. N-Succinyl-LL-2,6-diaminoheptanedioate + 2-Oxoglutarate <=> N-Succinyl-2-L-amino-6-oxoheptanedioate + L-Glutamate (R04475, EC 2.6.1.17). Catalysed by acetylornithine/N-succinyldiaminopimelate aminotransferase: RDV84_02220.
7. N-Succinyl-LL-2,6-diaminoheptanedioate <=> LL-2,6-Diaminoheptanedioate. N-Succinyl-LL-2,6-diaminoheptanedioate + H2O <=> Succinate + LL-2,6-Diaminoheptanedioate (R02734, EC 3.5.1.18). Catalysed by succinyl-diaminopimelate desuccinylase: dapE (RDV84_15940).
8. LL-2,6-Diaminoheptanedioate <=> meso-2,6-Diaminoheptanedioate (R02735, EC 5.1.1.7). Catalysed by diaminopimelate epimerase: dapF (RDV84_10490).
9. meso-2,6-Diaminoheptanedioate <=> L-Lysine. meso-2,6-Diaminoheptanedioate <=> L-Lysine + CO2 (R00451, EC 4.1.1.20). Catalysed by bifunctional diaminopimelate decarboxylase / aspartate kinase: RDV84_14260.

## Methionine biosynthesis, aspartate => homoserine => methionine (module M00017, complete in this genome)
1. L-Aspartate <=> 4-Phospho-L-aspartate. Reaction R00480 (thrA, RDV84_14260), as in step 1 of module M00016.
2. 4-Phospho-L-aspartate <=> L-Aspartate 4-semialdehyde. Reaction R02291 (RDV84_21470), as in step 2 of module M00016.
3. L-Aspartate 4-semialdehyde <=> L-Homoserine. L-Homoserine + NAD+ <=> L-Aspartate 4-semialdehyde + NADH + H+ (R01773, EC 1.1.1.3). Catalysed by homoserine dehydrogenase: RDV84_01075; bifunctional aspartokinase / homoserine dehydrogenase 1: thrA. Alternatively: L-Homoserine + NADP+ <=> L-Aspartate 4-semialdehyde + NADPH + H+ (R01775, EC 1.1.1.3). Catalysed by homoserine dehydrogenase: RDV84_01075; bifunctional aspartokinase / homoserine dehydrogenase 1: thrA.
4. L-Homoserine <=> O-Succinyl-L-homoserine. Succinyl-CoA + L-Homoserine <=> CoA + O-Succinyl-L-homoserine (R01777, EC 2.3.1.46). Catalysed by homoserine O-acetyltransferase/O-succinyltransferase: RDV84_01085, RDV84_18245.
5. O-Succinyl-L-homoserine <=> L-Cystathionine. O-Succinyl-L-homoserine + L-Cysteine <=> L-Cystathionine + Succinate (R03260, EC 2.5.1.48). Catalysed by cystathionine gamma-synthase: RDV84_01080.
6. From the product of step 3: L-Homoserine <=> O-Phospho-L-homoserine. ATP + L-Homoserine <=> ADP + O-Phospho-L-homoserine (R01771, EC 2.7.1.39). Catalysed by homoserine kinase: RDV84_02400.
7. O-Phospho-L-homoserine <=> L-Cystathionine. Reaction R13363. No gene is listed for this step.
8. L-Cystathionine <=> L-Homocysteine. L-Cystathionine + H2O <=> L-Homocysteine + Ammonia + Pyruvate (R01286, EC 4.4.1.13). Catalysed by cysteine-S-conjugate beta-lyase: RDV84_03320.
9. L-Homocysteine <=> L-Methionine. 5-Methyltetrahydrofolate + L-Homocysteine <=> Tetrahydrofolate + L-Methionine (R00946, EC 2.1.1.13). Catalysed by 5-methyltetrahydrofolate--homocysteine methyltransferase: metH (RDV84_18895), RDV84_18900. Alternatively: 5-Methyltetrahydropteroyltri-L-glutamate + L-Homocysteine <=> Tetrahydropteroyltri-L-glutamate + L-Methionine (R04405, EC 2.1.1.14). Catalysed by 5-methyltetrahydropteroyltriglutamate--homocysteine methyltransferase: metE (RDV84_01785).

## Cobalamin biosynthesis, cobyrinate a,c-diamide => cobalamin (module M00122, complete in this genome)
1. Cob(II)yrinate a,c diamide <=> Adenosyl cobyrinate a,c diamide. 2 ATP + 2 Cob(II)yrinate a,c diamide + [Reduced NADPH---hemoprotein reductase] <=> 2 Triphosphate + 2 Adenosyl cobyrinate a,c diamide + [Oxidized NADPH---hemoprotein reductase] (R12184, EC 2.5.1.17). Catalysed by cob(I)alamin adenosyltransferase: RDV84_13450; cob(I)alamin adenosyltransferase: cobO (RDV84_12525).
2. Adenosyl cobyrinate a,c diamide <=> Adenosyl cobyrinate hexaamide. Adenosyl cobyrinate a,c diamide + 4 L-Glutamine + 4 ATP + 4 H2O <=> Adenosyl cobyrinate hexaamide + 4 L-Glutamate + 4 Orthophosphate + 4 ADP (R05225, EC 6.3.5.10). Catalysed by adenosylcobyric acid synthase: RDV84_12545.
3. Adenosyl cobyrinate hexaamide <=> Adenosyl cobinamide. ATP + Adenosyl cobyrinate hexaamide + (R)-1-Aminopropan-2-ol <=> ADP + Orthophosphate + Adenosyl cobinamide (R07302, EC 6.3.1.10). Catalysed by cobalamin biosynthesis protein CobC: cobD (RDV84_12540); adenosylcobinamide-phosphate synthase: cbiB (RDV84_12535).
4. Adenosyl cobinamide <=> Adenosyl cobinamide phosphate. Adenosyl cobinamide + ATP <=> Adenosyl cobinamide phosphate + ADP (R05221, EC 2.7.1.156). Catalysed by adenosylcobinamide kinase / adenosylcobinamide-phosphate guanylyltransferase: cobU (RDV84_12550). Alternatively: Adenosyl cobinamide + GTP <=> Adenosyl cobinamide phosphate + GDP (R06558, EC 2.7.1.156). Catalysed by adenosylcobinamide kinase / adenosylcobinamide-phosphate guanylyltransferase: cobU.
Alternative to steps 3-4: Adenosyl cobyrinate hexaamide <=> Adenosyl cobinamide phosphate. Adenosyl cobyrinate hexaamide + D-1-Aminopropan-2-ol O-phosphate + ATP <=> Adenosyl cobinamide phosphate + ADP + Orthophosphate (R06529, EC 6.3.1.10). Catalysed by cobalamin biosynthesis protein CobC: cobD; adenosylcobinamide-phosphate synthase: cbiB.
5. Adenosyl cobinamide phosphate <=> Adenosine-GDP-cobinamide. Adenosyl cobinamide phosphate + GTP <=> Adenosine-GDP-cobinamide + Diphosphate (R05222, EC 2.7.7.62). Catalysed by adenosylcobinamide kinase / adenosylcobinamide-phosphate guanylyltransferase: cobU.
6. New starting compound: Dimethylbenzimidazole <=> N1-(5-Phospho-alpha-D-ribosyl)-5,6-dimethylbenzimidazole. Nicotinate D-ribonucleotide + Dimethylbenzimidazole <=> Nicotinate + N1-(5-Phospho-alpha-D-ribosyl)-5,6-dimethylbenzimidazole + H+ (R04148, EC 2.4.2.21). Catalysed by nicotinate-nucleotide--dimethylbenzimidazole phosphoribosyltransferase: cobT (RDV84_12555).
7. N1-(5-Phospho-alpha-D-ribosyl)-5,6-dimethylbenzimidazole <=> alpha-Ribazole. N1-(5-Phospho-alpha-D-ribosyl)-5,6-dimethylbenzimidazole + H2O <=> alpha-Ribazole + Orthophosphate (R04594, EC 3.1.3.73). Catalysed by alpha-ribazole phosphatase: RDV84_12560.
8. Adenosine-GDP-cobinamide + alpha-Ribazole <=> Cobamide coenzyme. Cobamide coenzyme + GMP <=> Adenosine-GDP-cobinamide + alpha-Ribazole (R05223, EC 2.7.8.26). Catalysed by adenosylcobinamide-GDP ribazoletransferase: RDV84_12565.

## Riboflavin biosynthesis, plants and bacteria, GTP => riboflavin/FMN/FAD (module M00125, complete in this genome)
1. GTP <=> 2,5-Diamino-6-(5-phospho-D-ribosylamino)pyrimidin-4(3H)-one. GTP + 4 H2O <=> Formate + 2,5-Diamino-6-(5-phospho-D-ribosylamino)pyrimidin-4(3H)-one + 2 Orthophosphate (R00425, EC 3.5.4.25). Catalysed by 3,4-dihydroxy 2-butanone 4-phosphate synthase / GTP cyclohydrolase II: ribB (RDV84_12220).
2. 2,5-Diamino-6-(5-phospho-D-ribosylamino)pyrimidin-4(3H)-one <=> 5-Amino-6-(5'-phosphoribosylamino)uracil. 2,5-Diamino-6-(5-phospho-D-ribosylamino)pyrimidin-4(3H)-one + H2O <=> 5-Amino-6-(5'-phosphoribosylamino)uracil + Ammonia (R03459, EC 3.5.4.26). Catalysed by diaminohydroxyphosphoribosylaminopyrimidine deaminase / 5-amino-6-(5-phosphoribosylamino)uracil reductase: ribD (RDV84_12200).
3. 5-Amino-6-(5'-phosphoribosylamino)uracil <=> 5-Amino-6-(5'-phospho-D-ribitylamino)uracil. 5-Amino-6-(5'-phospho-D-ribitylamino)uracil + NADP+ <=> 5-Amino-6-(5'-phosphoribosylamino)uracil + NADPH + H+ (R03458, EC 1.1.1.193). Catalysed by diaminohydroxyphosphoribosylaminopyrimidine deaminase / 5-amino-6-(5-phosphoribosylamino)uracil reductase: ribD.
4. 5-Amino-6-(5'-phospho-D-ribitylamino)uracil <=> 5-Amino-6-(1-D-ribitylamino)uracil. 5-Amino-6-(5'-phospho-D-ribitylamino)uracil + H2O <=> 5-Amino-6-(1-D-ribitylamino)uracil + Orthophosphate (R07280, EC 3.1.3.104). Catalysed by FMN hydrolase / 5-amino-6-(5-phospho-D-ribitylamino)uracil phosphatase: RDV84_10855.
5. New starting compound: D-Ribulose 5-phosphate <=> L-3,4-Dihydroxybutan-2-one 4-phosphate. D-Ribulose 5-phosphate <=> L-3,4-Dihydroxybutan-2-one 4-phosphate + Formate (R07281, EC 4.1.99.12). Catalysed by 3,4-dihydroxy 2-butanone 4-phosphate synthase / GTP cyclohydrolase II: ribB.
6. 5-Amino-6-(1-D-ribitylamino)uracil + L-3,4-Dihydroxybutan-2-one 4-phosphate <=> 6,7-Dimethyl-8-(D-ribityl)lumazine. 5-Amino-6-(1-D-ribitylamino)uracil + L-3,4-Dihydroxybutan-2-one 4-phosphate <=> 6,7-Dimethyl-8-(D-ribityl)lumazine + 2 H2O + Orthophosphate (R04457, EC 2.5.1.78). Catalysed by 6,7-dimethyl-8-ribityllumazine synthase: ribH (RDV84_12225).
7. 6,7-Dimethyl-8-(D-ribityl)lumazine <=> Riboflavin. 2 6,7-Dimethyl-8-(D-ribityl)lumazine <=> Riboflavin + 5-Amino-6-(1-D-ribitylamino)uracil (R00066, EC 2.5.1.9). Catalysed by riboflavin synthase: RDV84_12215.
8. Riboflavin <=> FMN. ATP + Riboflavin <=> ADP + FMN (R00549, EC 2.7.1.26). Catalysed by riboflavin kinase / FMN adenylyltransferase: RDV84_16190.
9. FMN <=> FAD. ATP + FMN <=> Diphosphate + FAD (R00161, EC 2.7.7.2). Catalysed by riboflavin kinase / FMN adenylyltransferase: RDV84_16190.

## Leucine degradation, leucine => acetoacetate + acetyl-CoA (module M00036, complete in this genome)
1. L-Leucine <=> 4-Methyl-2-oxopentanoate. L-Leucine + 2-Oxoglutarate <=> 4-Methyl-2-oxopentanoate + L-Glutamate (R01090, EC 2.6.1.42). Catalysed by branched-chain amino acid aminotransferase: RDV84_01520, RDV84_02435.
2. 4-Methyl-2-oxopentanoate + Enzyme N6-(lipoyl)lysine => [Dihydrolipoyllysine-residue (2-methylpropanoyl)transferase] S-(3-methylbutanoyl)dihydrolipoyllysine. 4-Methyl-2-oxopentanoate + Thiamin diphosphate <=> 3-Methyl-1-hydroxybutyl-ThPP + CO2 (R07601, EC 1.2.4.4). Catalysed by 2-oxoisovalerate dehydrogenase E1 component subunit alpha: pdhA (RDV84_11500); 2-oxoisovalerate dehydrogenase E1 component subunit beta: RDV84_11495; 2-oxoisovalerate dehydrogenase E1 component: RDV84_17220. Then: 3-Methyl-1-hydroxybutyl-ThPP + Enzyme N6-(lipoyl)lysine <=> [Dihydrolipoyllysine-residue (2-methylpropanoyl)transferase] S-(3-methylbutanoyl)dihydrolipoyllysine + Thiamin diphosphate (R07602, EC 1.2.4.4). Catalysed by 2-oxoisovalerate dehydrogenase E1 component subunit alpha: pdhA; 2-oxoisovalerate dehydrogenase E1 component subunit beta: RDV84_11495; 2-oxoisovalerate dehydrogenase E1 component: RDV84_17220.
3. [Dihydrolipoyllysine-residue (2-methylpropanoyl)transferase] S-(3-methylbutanoyl)dihydrolipoyllysine <=> 3-Methylbutanoyl-CoA + Enzyme N6-(dihydrolipoyl)lysine. 3-Methylbutanoyl-CoA + Enzyme N6-(dihydrolipoyl)lysine <=> CoA + [Dihydrolipoyllysine-residue (2-methylpropanoyl)transferase] S-(3-methylbutanoyl)dihydrolipoyllysine (R04097, EC 2.3.1.168). Catalysed by 2-oxoisovalerate dehydrogenase E2 component (dihydrolipoyl transacylase): RDV84_11485.
4. Enzyme N6-(dihydrolipoyl)lysine <=> Enzyme N6-(lipoyl)lysine. Reaction R07618 (lpdA), as in step 6 of module M00009.
5. From the product of step 3: 3-Methylbutanoyl-CoA <=> 3-Methylcrotonyl-CoA. 3-Methylbutanoyl-CoA + FAD <=> 3-Methylcrotonyl-CoA + FADH2 (R04095, EC 1.3.8.4, 1.3.8.7). Catalysed by acyl-CoA dehydrogenase: RDV84_20555; isovaleryl-CoA dehydrogenase: RDV84_22265.
6. 3-Methylcrotonyl-CoA <=> 3-Methylglutaconyl-CoA. ATP + 3-Methylcrotonyl-CoA + HCO3- <=> ADP + Orthophosphate + 3-Methylglutaconyl-CoA (R04138, EC 6.4.1.4). Catalysed by 3-methylcrotonyl-CoA carboxylase alpha subunit: RDV84_22365; 3-methylcrotonyl-CoA carboxylase beta subunit: RDV84_22290.
7. 3-Methylglutaconyl-CoA <=> (S)-3-Hydroxy-3-methylglutaryl-CoA. (S)-3-Hydroxy-3-methylglutaryl-CoA <=> 3-Methylglutaconyl-CoA + H2O (R02085, EC 4.2.1.18). Catalysed by methylglutaconyl-CoA hydratase: RDV84_22355.
8. (S)-3-Hydroxy-3-methylglutaryl-CoA <=> Acetoacetate. (S)-3-Hydroxy-3-methylglutaryl-CoA <=> Acetyl-CoA + Acetoacetate (R01360, EC 4.1.3.4). Catalysed by hydroxymethylglutaryl-CoA lyase: RDV84_22375.

## Gluconeogenesis, oxaloacetate => fructose-6P (module M00003, complete in this genome)
1. Oxaloacetate <=> Phosphoenolpyruvate. GTP + Oxaloacetate <=> GDP + Phosphoenolpyruvate + CO2 (R00431, EC 4.1.1.32). Catalysed by phosphoenolpyruvate carboxykinase (GTP): RDV84_01185. Alternatively: ITP + Oxaloacetate <=> IDP + Phosphoenolpyruvate + CO2 (R00726, EC 4.1.1.32). Catalysed by phosphoenolpyruvate carboxykinase (GTP): RDV84_01185.
2. Phosphoenolpyruvate <=> 2-Phospho-D-glycerate. Reaction R00658 (eno), as in step 9 of module M00001.
3. 2-Phospho-D-glycerate <=> 3-Phospho-D-glycerate. Reaction R01518 (gpmI), as in step 8 of module M00001.
4. 3-Phospho-D-glycerate <=> 3-Phospho-D-glyceroyl phosphate. Reaction R01512 (RDV84_01735), as in step 7 of module M00001.
5. 3-Phospho-D-glyceroyl phosphate <=> D-Glyceraldehyde 3-phosphate. Reaction R01061 (gap), as in step 6 of module M00001.
6. D-Glyceraldehyde 3-phosphate <=> Glycerone phosphate. Reaction R01015 (tpiA), as in step 5 of module M00001.
7. Glycerone phosphate + D-Glyceraldehyde 3-phosphate <=> D-Fructose 1,6-bisphosphate. Reaction R01068 (RDV84_01695), as in step 4 of module M00001.
8. D-Fructose 1,6-bisphosphate <=> D-Fructose 6-phosphate. D-Fructose 1,6-bisphosphate + H2O <=> D-Fructose 6-phosphate + Orthophosphate (R00762, EC 3.1.3.11). Catalysed by fructose-1,6-bisphosphatase I: RDV84_07140.

## Deoxyribonucleotide biosynthesis, ADP/GDP/CDP/UDP => dATP/dGTP/dCTP/dUTP (module M00053, complete in this genome)
1. ADP <=> dADP. dADP + Thioredoxin disulfide + H2O <=> Thioredoxin + ADP (R02017, EC 1.17.4.1). Catalysed by ribonucleoside-diphosphate reductase alpha chain: RDV84_01755, RDV84_10890; ribonucleoside-diphosphate reductase beta chain: RDV84_01765.
2. dADP <=> dATP. ATP + dADP <=> ADP + dATP (R01137, EC 2.7.4.6). Catalysed by nucleoside-diphosphate kinase: ndk (RDV84_17870).
3. New starting compound: GDP <=> dGDP. dGDP + Thioredoxin disulfide + H2O <=> GDP + Thioredoxin (R02019, EC 1.17.4.1). Catalysed by ribonucleoside-diphosphate reductase alpha chain: RDV84_01755, RDV84_10890; ribonucleoside-diphosphate reductase beta chain: RDV84_01765.
4. dGDP <=> dGTP. ATP + dGDP <=> ADP + dGTP (R01857, EC 2.7.4.6). Catalysed by nucleoside-diphosphate kinase: ndk.
5. New starting compound: CDP <=> dCDP. dCDP + Thioredoxin disulfide + H2O <=> Thioredoxin + CDP (R02024, EC 1.17.4.1). Catalysed by ribonucleoside-diphosphate reductase alpha chain: RDV84_01755, RDV84_10890; ribonucleoside-diphosphate reductase beta chain: RDV84_01765.
6. dCDP <=> dCTP. ATP + dCDP <=> ADP + dCTP (R02326, EC 2.7.4.6). Catalysed by nucleoside-diphosphate kinase: ndk.
7. New starting compound: UDP <=> dUDP. dUDP + Thioredoxin disulfide + H2O <=> Thioredoxin + UDP (R02018, EC 1.17.4.1). Catalysed by ribonucleoside-diphosphate reductase alpha chain: RDV84_01755, RDV84_10890; ribonucleoside-diphosphate reductase beta chain: RDV84_01765.
8. dUDP <=> dUTP. ATP + dUDP <=> ADP + dUTP (R02331, EC 2.7.4.6). Catalysed by nucleoside-diphosphate kinase: ndk.

## Siroheme biosynthesis, glutamyl-tRNA => siroheme (module M00846, complete in this genome)
1. L-Glutamyl-tRNA(Glu) <=> (S)-4-Amino-5-oxopentanoate. Reaction R04109 (hemA), as in step 2 of module M00121.
2. (S)-4-Amino-5-oxopentanoate <=> 5-Aminolevulinate. Reaction R02272 (hemL), as in step 3 of module M00121.
3. 5-Aminolevulinate <=> Porphobilinogen. Reaction R00036 (hemB), as in step 4 of module M00121.
4. Porphobilinogen <=> Hydroxymethylbilane. Reaction R00084 (hemC), as in step 5 of module M00121.
5. Hydroxymethylbilane <=> Uroporphyrinogen III. Reaction R03165 (RDV84_08230), as in step 6 of module M00121.
6. Uroporphyrinogen III <=> Precorrin 2. 2 S-Adenosyl-L-methionine + Uroporphyrinogen III <=> 2 S-Adenosyl-L-homocysteine + Precorrin 2 (R03194, EC 2.1.1.107). Catalysed by uroporphyrin-III C-methyltransferase / precorrin-2 dehydrogenase / sirohydrochlorin ferrochelatase: cysG (RDV84_00615); uroporphyrin-III C-methyltransferase: RDV84_08225.
7. Precorrin 2 <=> Sirohydrochlorin. Precorrin 2 + NAD+ <=> Sirohydrochlorin + NADH + H+ (R03947, EC 1.3.1.76). Catalysed by uroporphyrin-III C-methyltransferase / precorrin-2 dehydrogenase / sirohydrochlorin ferrochelatase: cysG.
